KBase model GCF_000195995.1: Folate biosynthesis
Organism: Salmonella enterica subsp. enterica serovar Typhi str. CT18
15 reactions and 10 genes.
The model file names no subsystems; reactions are grouped by the subsystem or pathway that their identifiers have in BiGG, VMH, KEGG or MetaCyc, so a group may be only a fragment of its pathway.

- NADH + H+ + Dihydrobiopterin <-> NAD + Tetrahydrobiopterin in the cytosol. 5,6,7,8-tetrahydrobiopterin:NAD+ oxidoreductase (EC 1.5.1.34, 1.6.99.7), encoded by STY0620.
- NADPH + H+ + Dihydrobiopterin <-> NADP + Tetrahydrobiopterin in the cytosol. 5,6,7,8-tetrahydrobiopterin:NADP+ oxidoreductase (EC 1.5.1.34), encoded by STY0620.
- L-Glutamine + Chorismate <-> L-Glutamate + ADC in the cytosol. chorismate:L-glutamine aminotransferase (EC 2.6.1.85), encoded by STY4327 or STY1327 or STY1954.
- ATP + L-Glutamate + Dihydropteroate -> ADP + Phosphate + H+ + Dihydrofolate in the cytosol. 7,8-dihydropteroate:L-glutamate ligase (ADP-forming) (EC 6.3.2.12, 6.3.2.17), encoded by STY2596.
- ATP + L-Glutamate + Tetrahydrofolate -> ADP + Phosphate + H+ + THF-L-glutamate in the cytosol. Tetrahydrofolate:L-glutamate gamma-ligase (ADP-forming) (EC 6.3.2.17), encoded by STY2596.
- ADC -> Pyruvate + H+ + ABEE in the cytosol. 4-amino-4-deoxychorismate pyruvate-lyase (EC 4.1.3.38), encoded by STY1237.
- ABEE + 2-Amino-4-hydroxy-6-hydroxymethyl-7-8-dihydropteridinediphosphate -> PPi + H+ + Dihydropteroate in the cytosol. 2-amino-4-hydroxy-6-hydroxymethyl-7,8-dihydropteridine-diphosphate:4-aminobenzoate 2-amino-4-hydroxydihydropteridine-6-methenyltransferase (EC 2.5.1.15), encoded by STY3473.
- ABEE + 6-hydroxymethyl dihydropterin <-> H2O + Dihydropteroate in the cytosol. 2-amino-4-hydroxy-6-hydroxymethyl-7,8-dihydropteridine:4-aminobenzoate 2-amino-4-hydroxydihydropteridine-6-methenyltransferase (EC 2.5.1.15), encoded by STY3473.
- H2O + GTP -> Formamidopyrimidine nucleoside triphosphate in the cytosol. GTP 8,9-hydrolase (EC 3.5.4.16), encoded by STY2427.
- H2O + Formamidopyrimidine nucleoside triphosphate <-> Formate + H+ + 2,5-Diaminopyrimidine nucleoside triphosphate in the cytosol. formamidopyrimidine nucleoside triphosphate amidohydrolase (EC 3.5.4.16), encoded by STY2427.
- 2,5-Diaminopyrimidine nucleoside triphosphate <-> 2,5-Diamino-6-(5'-triphosphoryl-3',4'-trihydroxy-2'-oxopentyl)- amino-4-oxopyrimidine in the cytosol. 2,5-Diaminopyrimidine nucleoside triphosphate mutase (EC 3.5.4.16), encoded by STY2427.
- 2,5-Diamino-6-(5'-triphosphoryl-3',4'-trihydroxy-2'-oxopentyl)- amino-4-oxopyrimidine -> H2O + 7,8-Dihydroneopterin 3'-triphosphate in the cytosol. 2-Amino-4-hydroxy-6-(erythro-1,2,3-trihydroxypropyl) dihydropteridine triphosphate hydrolase (EC 3.5.4.16), encoded by STY2427.
- 3 H2O + 7,8-Dihydroneopterin 3'-triphosphate -> 3 Phosphate + 3 H+ + Dihydroneopterin in the cytosol. 2-Amino-4-hydroxy-6-(erythro-1,2,3-trihydroxypropyl) dihydropteridine triphosphate phosphohydrolase (alkaline optimum) (EC 3.1.3.1), no gene assigned.
- Dihydroneopterin <-> Glycolaldehyde + 6-hydroxymethyl dihydropterin in the cytosol. 2-amino-4-hydroxy-6-(D-erythro-1,2,3-trihydroxypropyl)-7,8-dihydropteridine glycolaldehyde-lyase (EC 4.1.2.25), encoded by STY3385.
- ATP + 6-hydroxymethyl dihydropterin <-> AMP + H+ + 2-Amino-4-hydroxy-6-hydroxymethyl-7-8-dihydropteridinediphosphate in the cytosol. ATP:2-amino-4-hydroxy-6-hydroxymethyl-7,8-dihydropteridine 6'-pyrophosphotransferase (EC 2.7.6.3), encoded by STY0208.

Genes: STY3473, STY3385, STY2427, STY0208, STY0620, STY1237, STY4327, STY1327, STY1954, STY2596